Cardiolipin Biosynthesis CL(i-14:0/i-14:0/i-16:0/a-13:0)[rac] (SMP0505605)

Organism: Mus musculus
Category: Metabolite Pathway / Metabolic

Description:
Cardiolipin (CL) is an important component of the inner mitochondrial membrane where it constitutes about 20% of the total lipid composition. It is essential for the optimal function of numerous enzymes that are involved in mitochondrial energy metabolism (Wikipedia). Cardiolipin biosynthesis occurs mainly in the mitochondria, but there also exists an alternative synthesis route for CDP-diacylglycerol that takes place in the endoplasmic reticulum. This second route may supplement this pathway. All membrane-localized enzymes are coloured dark green in the image. First, dihydroxyacetone phosphate (or glycerone phosphate) from glycolysis is used by the cytosolic enzyme glycerol-3-phosphate dehydrogenase [NAD(+)] to synthesize sn-glycerol 3-phosphate. Second, the mitochondrial outer membrane enzyme glycerol-3-phosphate acyltransferase esterifies an acyl-group to the sn-1 position of sn-glycerol 3-phosphate to form 1-acyl-sn-glycerol 3-phosphate (lysophosphatidic acid or LPA). Third, the enzyme 1-acyl-sn-glycerol-3-phosphate acyltransferase converts LPA into phosphatidic acid (PA or 1,2-diacyl-sn-glycerol 3-phosphate) by esterifying an acyl-group to the sn-2 position of the glycerol backbone. PA is then transferred to the inner mitochondrial membrane to continue cardiolipin synthesis. Fourth, magnesium-dependent phosphatidate cytidylyltransferase catalyzes the conversion of PA into CDP-diacylglycerol. Fifth, CDP-diacylglycerol--glycerol-3-phosphate 3-phosphatidyltransferase synthesizes phosphatidylglycerophosphate (PGP). Sixth, phosphatidylglycerophosphatase and protein-tyrosine phosphatase dephosphorylates PGP to form phosphatidylglycerol (PG). Last, cardiolipin synthase catalyzes the synthesis of cardiolipin by transferring a phosphatidyl group from a second CDP-diacylglycerol to PG. It requires a divalent metal cation cofactor.

References:
PMID 3027100, PMID 3755721, PMID 3015943, PMID 1721057, PMID 16682971, PMID 16141072